RNA degradation - Formosa sp. Hel3_A1_48
KEGG pathway foh03018
Organism: Formosa sp. Hel3_A1_48 (Prokaryotes > Bacteria > Bacteroidota > Formosa)
Projected from a reference pathway through KEGG orthologs, so not all of it need apply to this organism.
Class: Genetic Information Processing > Folding, sorting and degradation

Genes:
FORMA_07570: enolase [K01689; EC 4.2.1.11]
FORMA_07070: polynucleotide phosphorylase [K00962; EC 2.7.7.8]
FORMA_00810: DEAD/DEAH box helicase [K11927; EC 5.6.2.7]
FORMA_01910: ATP-dependent RNA helicase RhlE [K11927; EC 5.6.2.7]
FORMA_11860: ribonuclease R [K12573; EC 3.1.13.1]
FORMA_17380: DEAD-box ATP-dependent RNA helicase CshA [K05592; EC 5.6.2.7]
FORMA_17590: ATP-dependent DNA helicase RecQ [K03654; EC 5.6.2.4]
FORMA_01420: ATP-dependent DNA helicase RecQ [K03654; EC 5.6.2.4]
FORMA_05240: transcription termination factor Rho [K03628]
FORMA_18150: ribonuclease Y [K18682; EC 3.1.-.-]
FORMA_16230: 6-phosphofructokinase [K00850; EC 2.7.1.11]
FORMA_17830: chaperone protein DnaK [K04043]
FORMA_14760: molecular chaperone GroEL [K04077; EC 5.6.1.7]
FORMA_08970: polyphosphate kinase [K22468; EC 2.7.4.34]
FORMA_08980: polyphosphate kinase [K22468; EC 2.7.4.34]
FORMA_01710: tRNA nucleotidyltransferase [K00970; EC 2.7.7.19]
